Reactions with no subsystem in an organism or community that the file does not name (part 6 of 6)
Subsystem of model_updatedBiggDatabase (BioSystemsUM/bit-analysis), a genome-scale metabolic model of an organism or community that the file does not name. It holds 854 reactions and 382 genes.

reaction | equation | compartment | EC | gene rule | PMID
pe pf 18 1 18 2 r+m4gacpail pf 18 0 18 1 16 0 r→dag pf 18 1 18 2 r+mem3gacpail pf 18 0 18 1 16 0 r | m4gacpail pf 18 0 18 1 16 0 r Tetramannosyl-glucosaminyl-acylphosphatidyl inositol(plasmodium,C18:0,C18:1,C16:0) + pe pf 18 1 18 2 r Phosphatidyl ethanolamine(plasmodium,C18:1,C18:2) -> dag pf 18 1 18 2 r Diacylglycerol(plasmodium,C18:1,C18:2) + mem3gacpail pf 18 0 18 1 16 0 r Mannosyl,phosphoethanolaminyl,trimannosyl-glucosaminyl-acylphosphatidyl inositol(plasmodium,C18:0,C18:1,C16:0) | endoplasmic reticulum | - | - | -
h m+3ophb m→co2 m+2oph m | h m H+ + 3ophb m 3-Octaprenyl-4-hydroxybenzoate -> 2oph m 2-Octaprenylphenol + co2 m CO2 CO2 | mitochondria | - | - | -
h m+nadh m+o2 m+2oph m→h2o m+nad m+2ohph m | o2 m O2 O2 + 2oph m 2-Octaprenylphenol + h m H+ + nadh m Nicotinamide adenine dinucleotide - reduced -> 2ohph m 2-Octaprenyl-6-hydroxyphenol + h2o m H2O H2O + nad m Nicotinamide adenine dinucleotide | mitochondria | - | - | -
h m+nadph m+o2 m+2oph m→h2o m+nadp m+2ohph m | o2 m O2 O2 + 2oph m 2-Octaprenylphenol + nadph m Nicotinamide adenine dinucleotide phosphate - reduced + h m H+ -> 2ohph m 2-Octaprenyl-6-hydroxyphenol + h2o m H2O H2O + nadp m Nicotinamide adenine dinucleotide phosphate | mitochondria | - | - | -
icit m+nadp m⇌akg m+co2 m+nadph m | icit m Isocitrate + nadp m Nicotinamide adenine dinucleotide phosphate <-> nadph m Nicotinamide adenine dinucleotide phosphate - reduced + akg m 2-Oxoglutarate + co2 m CO2 CO2 | mitochondria | 1.1.1.42 | NP_215956 | -
h m+nadph m+o2 m+2ommbl m→h2o m+nadp m+2omhmbl m | 2ommbl m 2-Octaprenyl-3-methyl-6-methoxy- 1,4-benzoquinol + o2 m O2 O2 + nadph m Nicotinamide adenine dinucleotide phosphate - reduced + h m H+ -> h2o m H2O H2O + 2omhmbl m 2-Octaprenyl-3-methyl-5-hydroxy-6-methoxy-1,4-benzoquinol + nadp m Nicotinamide adenine dinucleotide phosphate | mitochondria | - | - | -
atp c+dgsn c→adp c+dgmp c+h c | dgsn c Deoxyguanosine + atp c ATP C10H12N5O13P3 -> adp c ADP C10H12N5O10P2 + h c H+ + dgmp c DGMP C10H12N5O7P | cytosol | 2.7.1.74, 2.7.1.145, 2.7.1.113 | YP_009030038 | -
coa m+gtp m+succ m⇌gdp m+pi m+succoa m | succ m Succinate + coa m Coenzyme A + gtp m GTP C10H12N5O14P3 <-> succoa m Succinyl-CoA + pi m Phosphate + gdp m GDP C10H12N5O11P2 | mitochondria | 6.2.1.4 | NP_214518 and NP_218417 | -
atp m+coa m+succ m⇌adp m+pi m+succoa m | succ m Succinate + coa m Coenzyme A + atp m ATP C10H12N5O13P3 <-> succoa m Succinyl-CoA + adp m ADP C10H12N5O10P2 + pi m Phosphate | mitochondria | 6.2.1.5 | NP_214518 and NP_218417 | -
dtbt c+2.0s c→btn c+h c+h2s c | dtbt c Dethiobiotin + 2 s c Sulfur -> h c H+ + btn c Biotin + h2s c Hydrogen sulfide | cytosol | 2.8.1.6 | YP_177692 | -
prfp c⇌prlp c | prfp c 1-(5-Phosphoribosyl)-5-[(5-phosphoribosylamino)methylideneamino]imidazole-4-carboxamide <-> prlp c 5-[(5-phospho-1-deoxyribulos-1-ylamino)methylideneamino]-1-(5-phosphoribosyl)imidazole-4-carboxamide | cytosol | 5.3.1.16 | NP_218060 | -
atp c+dump c→adp c+dudp c | dump c DUMP C9H11N2O8P + atp c ATP C10H12N5O13P3 -> adp c ADP C10H12N5O10P2 + dudp c DUDP C9H11N2O11P2 | cytosol | 2.7.4.4, 2.7.4.9, 2.7.4.13 | NP_216537 or NP_218386 | -
uaagmda c→h c+udcpdp c+peptido BS c | uaagmda c Undecaprenyl-diphospho-N-acetylmuramoyl-(N-acetylglucosamine)-L-ala-D-glu-meso-2,6-diaminopimeloyl-D-ala-D-ala -> peptido BS c Peptidoglycan subunit of Bacillus subtilis C40H62N8O21 + h c H+ + udcpdp c Undecaprenyl diphosphate | cytosol | - | - | -
cyan c+mercppyr c→h c+pyr c+tcynt c | cyan c Hydrogen cyanide + mercppyr c Mercaptopyruvate -> h c H+ + tcynt c Thiocyanate + pyr c Pyruvate | cytosol | 2.8.1.2 | NP_214934 | -
atp c+ser L c+trnaser c→amp c+ppi c+sertrna c | trnaser c TRNA(Ser) + ser L c L-Serine + atp c ATP C10H12N5O13P3 -> amp c AMP C10H12N5O7P + sertrna c L-Seryl-tRNA(Ser) + ppi c Diphosphate | cytosol | 6.1.1.11 | YP_177813 | -
hmbil h→h2o h+uppg1 h | hmbil h Hydroxymethylbilane -> uppg1 h Uroporphyrinogen I + h2o h H2O H2O | chloroplast | - | - | -
4.0h h+uppg1 h→4.0co2 h+cpppg1 h | 4 h h H+ + uppg1 h Uroporphyrinogen I -> cpppg1 h Coproporphyrinogen I + 4 co2 h CO2 CO2 | chloroplast | 4.1.1.37 | NP_215758 | -
5.0h m+3.0nadh m+no2 m→2.0h2o m+3.0nad m+nh4 m | no2 m Nitrite + 5 h m H+ + 3 nadh m Nicotinamide adenine dinucleotide - reduced -> nh4 m Ammonium + 2 h2o m H2O H2O + 3 nad m Nicotinamide adenine dinucleotide | mitochondria | - | NP_218372 | -
gtp c+3.0h2o c→25drapp c+for c+2.0h c+ppi c | 3 h2o c H2O H2O + gtp c GTP C10H12N5O14P3 -> for c Formate + 2 h c H+ + ppi c Diphosphate + 25drapp c 2,5-Diamino-6-(ribosylamino)-4-(3H)-pyrimidinone 5'-phosphate | cytosol | 3.5.4.25 | NP_215917 | -
h2o c+lacgth c→gthrd c+2.0h c+lac D c | lacgth c S-lactoyl-glutathione + h2o c H2O H2O -> 2 h c H+ + lac D c D-Lactate + gthrd c Reduced glutathione | cytosol | - | NP_217487 | -
pe pf 18 2 18 2 r+m4gacpail pf 18 0 18 1 16 0 r→dag pf 18 2 18 2 r+mem3gacpail pf 18 0 18 1 16 0 r | m4gacpail pf 18 0 18 1 16 0 r Tetramannosyl-glucosaminyl-acylphosphatidyl inositol(plasmodium,C18:0,C18:1,C16:0) + pe pf 18 2 18 2 r Phosphatidyl ethanolamine(plasmodium,C18:2,C18:2) -> mem3gacpail pf 18 0 18 1 16 0 r Mannosyl,phosphoethanolaminyl,trimannosyl-glucosaminyl-acylphosphatidyl inositol(plasmodium,C18:0,C18:1,C16:0) + dag pf 18 2 18 2 r Diacylglycerol(plasmodium,C18:2,C18:2) | endoplasmic reticulum | - | - | -
arab L c⇌rbl L c | arab L c L-Arabinose <-> rbl L c L-Ribulose | cytosol | 5.3.1.5, 5.3.1.4 | - | -
atp c+rbl L c→adp c+h c+ru5p L c | atp c ATP C10H12N5O13P3 + rbl L c L-Ribulose -> adp c ADP C10H12N5O10P2 + h c H+ + ru5p L c L-Ribulose 5-phosphate | cytosol | 2.7.1.16 | - | -
h2o c+xtsn c→rib D c+xan c | xtsn c Xanthosine + h2o c H2O H2O -> rib D c D-Ribose + xan c Xanthine | cytosol | 3.2.2.1 | NP_216438 | -
h2o c+tre6p c→g6p c+glc D c | tre6p c Alpha,alpha'-Trehalose 6-phosphate + h2o c H2O H2O -> glc D c D-Glucose + g6p c D-Glucose 6-phosphate | cytosol | 3.2.1.122, 3.2.1.93 | NP_216925 or NP_217990 | -
g6p c→g6p B c | g6p c D-Glucose 6-phosphate -> g6p B c Beta D glucose 6 phosphate C6H11O9P | cytosol | 5.3.1.9, 5.1.3.15 | NP_216619 | -
g1p c⇌g6p c | g1p c D-Glucose 1-phosphate <-> g6p c D-Glucose 6-phosphate | cytosol | 5.4.2.8, 5.4.2.5, 5.4.2.2 | NP_215404 or NP_217654 or NP_217356 | -
g6p c⇌g6p A c | g6p c D-Glucose 6-phosphate <-> g6p A c Alpha-D-glucose 6 phosphate | cytosol | - | - | -
g1p c⇌g6p A c | g1p c D-Glucose 1-phosphate <-> g6p A c Alpha-D-glucose 6 phosphate | cytosol | 5.4.2.5, 5.4.2.2 | NP_217654 | -
atp c+thm c→amp c+h c+thmpp c | atp c ATP C10H12N5O13P3 + thm c Thiamin -> amp c AMP C10H12N5O7P + h c H+ + thmpp c Thiamine diphosphate | cytosol | 2.7.6.2 | NP_215267 | -
2dr5p c→acald c+g3p c | 2dr5p c 2-Deoxy-D-ribose 5-phosphate -> acald c Acetaldehyde + g3p c Glyceraldehyde 3-phosphate | cytosol | 4.1.2.4 | NP_215634 | -
4abz c+6hmhpt c→dhpt c+ppi c | 4abz c 4-Aminobenzoate + 6hmhpt c 6-hydroxymethyl dihydropterin -> dhpt c Dihydropteroate + ppi c Diphosphate | cytosol | - | NP_215370 | -
arab D c⇌rbl D c | arab D c D Arabinose C5H10O5 <-> rbl D c D-Ribulose | cytosol | 5.3.1.3 | - | -
man1p c⇌man6p c | man1p c D-Mannose 1-phosphate <-> man6p c D-Mannose 6-phosphate | cytosol | 5.4.2.8 | NP_217654 | -
15dap c+o2 c→h c+nh4 c+5aptn c | 15dap c 1,5-Diaminopentane + o2 c O2 O2 -> h c H+ + 5aptn c 5-Aminopentanoate + nh4 c Ammonium | cytosol | - | - | -
gtp c+3.0h2o c→for c+2.0h c+ppi c+25dhpp c | 3 h2o c H2O H2O + gtp c GTP C10H12N5O14P3 -> for c Formate + 2 h c H+ + ppi c Diphosphate + 25dhpp c 2 5 Diamino 6 hydroxy 4 5 phosphoribosylamino pyrimidine C9H14N5O8P | cytosol | - | NP_215411 or NP_215917 | -
pe pf 16 0 16 0 r+m4gacpail pf 18 0 18 1 16 0 r→dag pf 16 0 16 0 r+mem3gacpail pf 18 0 18 1 16 0 r | m4gacpail pf 18 0 18 1 16 0 r Tetramannosyl-glucosaminyl-acylphosphatidyl inositol(plasmodium,C18:0,C18:1,C16:0) + pe pf 16 0 16 0 r Phosphatidyl ethanolamine(plasmodium,C16:0,C16:0) -> dag pf 16 0 16 0 r Diacylglycerol(plasmodium,C16:0,C16:0) + mem3gacpail pf 18 0 18 1 16 0 r Mannosyl,phosphoethanolaminyl,trimannosyl-glucosaminyl-acylphosphatidyl inositol(plasmodium,C18:0,C18:1,C16:0) | endoplasmic reticulum | - | - | -
atp c+ptcys c→4ppcys c+adp c | ptcys c N-Pantothenoylcysteine + atp c ATP C10H12N5O13P3 -> adp c ADP C10H12N5O10P2 + 4ppcys c N-((R)-4-Phosphopantothenoyl)-L-cysteine | cytosol | - | NP_216914 | -
3htdcoa c⇌h2o c+td2coa c | 3htdcoa c (S)-3-Hydroxytetradecanoyl-CoA <-> td2coa c Trans-Tetradec-2-enoyl-CoA + h2o c H2O H2O | cytosol | 4.2.1.17, 4.2.1.74 | NP_214607 or NP_217983 or YP_007412423 or NP_218010 | -
acgal6p c→tag6p D c | acgal6p c N Acetyl D galactosamine 6 phosphate C8H16NO9P -> tag6p D c D-Tagatose 6-phosphate | cytosol | - | - | -
atp c+tag6p D c→adp c+h c+tagdp D c | atp c ATP C10H12N5O13P3 + tag6p D c D-Tagatose 6-phosphate -> adp c ADP C10H12N5O10P2 + h c H+ + tagdp D c D-Tagatose 1,6-biphosphate | cytosol | 2.7.1.11, 2.7.1.144, 2.7.1.56 | NP_215315 or NP_216781 | -
h2o c+pgp pf 16 0 18 1 c→pi c+pglyc pf 16 0 18 1 c | pgp pf 16 0 18 1 c Phosphatidyl glycerophsophate(plasmodium) + h2o c H2O H2O -> pi c Phosphate + pglyc pf 16 0 18 1 c Phosphatidyl glycerol(plasmodium) | cytosol | - | - | -
h2o c+isomal c→2.0glc D c | isomal c Isomaltose C12H22O11 + h2o c H2O H2O -> 2 glc D c D-Glucose | cytosol | 3.2.1.10 | NP_216925 or NP_217990 | -
pdx5p c+selcys c→ala L c+h c+pydx5p c+seln c | pdx5p c Pyridoxine 5'-phosphate + selcys c Selenocysteine -> pydx5p c Pyridoxal 5'-phosphate + h c H+ + seln c Selenide + ala L c L-Alanine | cytosol | - | - | -
pe pf 16 0 18 1 r+m4gacpail pf 18 0 18 1 16 0 r→dag pf 16 0 18 1 r+mem3gacpail pf 18 0 18 1 16 0 r | pe pf 16 0 18 1 r Phosphatidyl ethanolamine(plasmodium,C16:0,C18:1) + m4gacpail pf 18 0 18 1 16 0 r Tetramannosyl-glucosaminyl-acylphosphatidyl inositol(plasmodium,C18:0,C18:1,C16:0) -> dag pf 16 0 18 1 r Diacylglycerol(plasmodium,C16:0,C18:1) + mem3gacpail pf 18 0 18 1 16 0 r Mannosyl,phosphoethanolaminyl,trimannosyl-glucosaminyl-acylphosphatidyl inositol(plasmodium,C18:0,C18:1,C16:0) | endoplasmic reticulum | - | - | -
h2o c+pgpdioctdec c→h c+pi c+phosglcdioctdec c | pgpdioctdec_c_Phosphatidylglycerophosphate dioctadecanoyl + h2o c H2O H2O -> pi c Phosphate + phosglcdioctdec_c_Phosphatidylglycerol dioctadecanoyl + h c H+ | cytosol | - | - | -
digludstgl c+phosglcdioctdec c⇌gpgl c+mglucsyldstgl c | phosglcdioctdec_c_Phosphatidylglycerol dioctadecanoyl + digludstgl_c_Diglucosyl-1,2 distearoylglycerol <-> gpgl c Glycerophosphoglycoglycerolipid + mglucsyldstgl_c_Monoglucosyl-1,2 distearoylglycerol | cytosol | - | - | -
dgludpalmgl c+phosglcdihexdec c⇌gpgl c+mglucsyldpalmgl c | dgludpalmgl_c_Diglucosyl-1,2 dipalmitoylglycerol + phosglcdihexdec_c_Phosphatidylglycerol dihexadecanoyl <-> gpgl c Glycerophosphoglycoglycerolipid + mglucsyldpalmgl_c_Monoglucosyl-1,2 dipalmitoylglycerol | cytosol | - | - | -
dgludmygl c+phosglcditetdec c⇌gpgl c+mglucsyldmygl c | phosglcditetdec_c_Phosphatidylglycerol ditetradecanoyl + dgludmygl_c_Diglucosyl-1,2 dimyristoylglycerol <-> gpgl c Glycerophosphoglycoglycerolipid + mglucsyldmygl_c_Monoglucosyl-1,2 dimyristoylglycerol | cytosol | - | - | -
23dhmb c→3mob c+h2o c | 23dhmb c (R)-2,3-Dihydroxy-3-methylbutanoate -> 3mob c 3-Methyl-2-oxobutanoate + h2o c H2O H2O | cytosol | 4.2.1.9 | NP_214943 | -
hpyr c⇌2h3oppan c | hpyr c Hydroxypyruvate <-> 2h3oppan c 2-Hydroxy-3-oxopropanoate | cytosol | 5.3.1.22 | - | -
atp c+trnaval c+val L c→amp c+ppi c+valtrna c | trnaval c TRNA(Val) + val L c L-Valine + atp c ATP C10H12N5O13P3 -> amp c AMP C10H12N5O7P + valtrna c L-Valyl-tRNA(Val) + ppi c Diphosphate | cytosol | 6.1.1.9 | NP_217532 | -
atp c+ser L c+trnasecys c→amp c+ppi c+sectrnasec c | ser L c L-Serine + trnasecys c TRNA(SeCys) + atp c ATP C10H12N5O13P3 -> amp c AMP C10H12N5O7P + sectrnasec c L-Seryl-tRNA(Sec) + ppi c Diphosphate | cytosol | - | - | -
alltn c+h2o c→alltt c+h c | alltn c Allantoin + h2o c H2O H2O -> h c H+ + alltt c Allantoate | cytosol | 3.5.2.5 | NP_218175 | -
alltt c+h2o c⇌urdglyc c+urea c | alltt c Allantoate + h2o c H2O H2O <-> urdglyc c (-)-Ureidoglycolate + urea c Urea CH4N2O | cytosol | 3.5.3.4 | - | -
atp c+hco3 c+urea c→adp c+h c+pi c+allphn c | urea c Urea CH4N2O + atp c ATP C10H12N5O13P3 + hco3 c Bicarbonate -> pi c Phosphate + adp c ADP C10H12N5O10P2 + h c H+ + allphn_c_Allophanate C2H3N2O3 | cytosol | 6.3.4.6 | NP_215379 | -
atp c+hom L c→adp c+h c+phom c | hom L c L-Homoserine + atp c ATP C10H12N5O13P3 -> adp c ADP C10H12N5O10P2 + h c H+ + phom c O-Phospho-L-homoserine | cytosol | 2.7.1.39 | NP_214731 | -
h2o c+phom c→pi c+thr L c | phom c O-Phospho-L-homoserine + h2o c H2O H2O -> pi c Phosphate + thr L c L-Threonine | cytosol | 4.2.3.1 | NP_217530 | -
thr L c→2obut c+nh4 c | thr L c L-Threonine -> 2obut c 2-Oxobutanoate + nh4 c Ammonium | cytosol | 4.3.1.19 | NP_214928 | -
atp c+thr L c+trnathr c→amp c+ppi c+thrtrna c | thr L c L-Threonine + atp c ATP C10H12N5O13P3 + trnathr c TRNA(Thr) -> amp c AMP C10H12N5O7P + ppi c Diphosphate + thrtrna c L-Threonyl-tRNA(Thr) | cytosol | 6.1.1.3 | NP_216568 | -
h2o c+mi14p c→pi c+mi4p D c | mi14p c 1D-myo-Inositol 1,4-bisphosphate + h2o c H2O H2O -> pi c Phosphate + mi4p D c 1D-myo-Inositol 4-phosphate | cytosol | 3.1.3.57 | - | -
h2o c+mi4p D c→inost c+pi c | mi4p D c 1D-myo-Inositol 4-phosphate + h2o c H2O H2O -> pi c Phosphate + inost c Myo-Inositol | cytosol | 3.1.3.25 | - | -
atp c+fru B c→adp c+f6p c+h c | fru B c Beta-D-fructose + atp c ATP C10H12N5O13P3 -> adp c ADP C10H12N5O10P2 + h c H+ + f6p c D-Fructose 6-phosphate | cytosol | - | - | -
h2o c+pgpditetdec c→h c+pi c+phosglcditetdec c | pgpditetdec_c_Phosphatidylglycerophosphate ditetradecanoyl + h2o c H2O H2O -> pi c Phosphate + h c H+ + phosglcditetdec_c_Phosphatidylglycerol ditetradecanoyl | cytosol | - | - | -
h2o c+pgpdihexdec c→h c+pi c+phosglcdihexdec c | pgpdihexdec_c_Phosphatidylglycerophosphate dihexadecanoyl + h2o c H2O H2O -> pi c Phosphate + h c H+ + phosglcdihexdec_c_Phosphatidylglycerol dihexadecanoyl | cytosol | - | - | -
gdpmann c→gdpddman c+h2o c | gdpmann c GDP-D-mannose -> gdpddman c GDP-4-dehydro-6-deoxy-D-mannose + h2o c H2O H2O | cytosol | 4.2.1.47 | NP_218371 | -
h2o c+selencysthne c→nh4 c+pyr c+selenlhcys c | selencysthne c L-selenocystathionine + h2o c H2O H2O -> pyr c Pyruvate + nh4 c Ammonium + selenlhcys c Seleno-L-homocysteine | cytosol | - | NP_217501 or NP_216547 | -
2.0h2o c+dextrin c→2.0glc D c | dextrin c Dextrin C12H20O10 + 2 h2o c H2O H2O -> 2 glc D c D-Glucose | cytosol | - | NP_216925 or NP_217990 | -
2.0h l+2.0o2s l→h2o2 l+o2 l | 2 o2s l Superoxide anion + 2 h l H+ -> o2 l O2 O2 + h2o2 l Hydrogen peroxide | lysosome | - | - | -
pe pf 18 1 18 1 r+m4gacpail pf 18 0 18 1 16 0 r→dag pf 18 1 18 1 r+mem3gacpail pf 18 0 18 1 16 0 r | m4gacpail pf 18 0 18 1 16 0 r Tetramannosyl-glucosaminyl-acylphosphatidyl inositol(plasmodium,C18:0,C18:1,C16:0) + pe pf 18 1 18 1 r Phosphatidyl ethanolamine(plasmodium,C18:1,C18:1) -> dag pf 18 1 18 1 r Diacylglycerol(plasmodium,C18:1,C18:1) + mem3gacpail pf 18 0 18 1 16 0 r Mannosyl,phosphoethanolaminyl,trimannosyl-glucosaminyl-acylphosphatidyl inositol(plasmodium,C18:0,C18:1,C16:0) | endoplasmic reticulum | - | - | -
5mta c+h2o c→5mtr c+ade c | h2o c H2O H2O + 5mta c 5-Methylthioadenosine -> ade c Adenine + 5mtr c 5-Methylthio-D-ribose | cytosol | 3.2.2.16, 3.2.2.9 | NP_218334 | -
5mtr c+atp c→adp c+h c+5mdr1p c | 5mtr c 5-Methylthio-D-ribose + atp c ATP C10H12N5O13P3 -> adp c ADP C10H12N5O10P2 + h c H+ + 5mdr1p c 5-Methylthio-5-deoxy-D-ribose 1-phosphate | cytosol | 2.7.1.100 | - | -
5mdr1p c⇌5mdru1p c | 5mdr1p c 5-Methylthio-5-deoxy-D-ribose 1-phosphate <-> 5mdru1p c 5-Methylthio-5-deoxy-D-ribulose 1-phosphate | cytosol | 5.3.1.23 | - | -
5mdru1p c→2h3k5m c | 5mdru1p c 5-Methylthio-5-deoxy-D-ribulose 1-phosphate -> 2h3k5m c 2 hydroxy 3 keto 5 methylthiopentenyl 1 phosphate C6H8O6PS | cytosol | - | - | -
h2o c+0.0112dag3p BS c→pi c+0.0112dgr BS c | 0.01 12dag3p BS c 1 2 diacyl sn glycerol 3 phosphate C3436H6572O800P100 + h2o c H2O H2O -> pi c Phosphate + 0.01 12dgr BS c 1 2 diacylglycerol C3436H6672O500 | cytosol | - | - | -
56dura c+h2o c→cala c | 56dura c 5,6-dihydrouracil + h2o c H2O H2O -> cala c N-Carbamoyl-beta-alanine | cytosol | 3.5.2.2 | NP_218175 | -
3hhcoa c⇌h2o c+hx2coa c | 3hhcoa c (S)-3-Hydroxyhexanoyl-CoA <-> hx2coa c Trans-Hex-2-enoyl-CoA + h2o c H2O H2O | cytosol | 4.2.1.17, 4.2.1.74 | NP_214607 or NP_217983 or YP_007412423 or NP_218010 | -
atp c+xylu D c→adp c+h c+xu5p D c | xylu D c D-Xylulose + atp c ATP C10H12N5O13P3 -> adp c ADP C10H12N5O10P2 + h c H+ + xu5p D c D-Xylulose 5-phosphate | cytosol | 2.7.1.17 | NP_217343 | -
ru5p D c⇌xu5p D c | ru5p D c D-Ribulose 5-phosphate <-> xu5p D c D-Xylulose 5-phosphate | cytosol | 5.1.3.1 | NP_215271 | -
h2o c+cdpdtetdecglc c→cmp c+dtet12radecg3p c | cdpdtetdecglc c CDP-1,2-ditetradecanoylglycerol + h2o c H2O H2O -> cmp c CMP C9H12N3O8P + dtet12radecg3p_c_1,2-ditetradecanoyl-sn-glycerol 3-phosphate | cytosol | - | - | -
dcmp c+h2o c→dcyt c+pi c | dcmp c DCMP C9H12N3O7P + h2o c H2O H2O -> pi c Phosphate + dcyt c Deoxycytidine | cytosol | 3.1.3.5, 3.1.3.89 | - | -
4abz c+6hmhptpp c→dhpt c+ppi c | 6hmhptpp c 6-hydroxymethyl-dihydropterin pyrophosphate + 4abz c 4-Aminobenzoate -> dhpt c Dihydropteroate + ppi c Diphosphate | cytosol | 2.5.1.15 | NP_215370 | -
h2o c+cdpoctdecglc c→cmp c+dgdi12octdec c | cdpoctdecglc c CDP-1,2-dioctadecanoylglycerol + h2o c H2O H2O -> cmp c CMP C9H12N3O8P + dgdi12octdec_c_1,2-Diacyl-sn-glycerol dioctadecanoyl | cytosol | - | - | -
ser L h+thf h⇌gly h+h2o h+mlthf h | ser L h L-Serine + thf h 5,6,7,8-Tetrahydrofolate <-> gly h Glycine + mlthf h 5,10-Methylenetetrahydrofolate + h2o h H2O H2O | chloroplast | - | NP_218285 or NP_216057 | -
h2o c+raffin c→gal c+sucr c | raffin c Raffinose C18H32O16 + h2o c H2O H2O -> sucr_c_Sucrose C12H22O11 + gal c D-Galactose | cytosol | 3.2.1.22 | - | -
atp c+gal c→adp c+gal1p c+h c | gal c D-Galactose + atp c ATP C10H12N5O13P3 -> adp c ADP C10H12N5O10P2 + h c H+ + gal1p c Alpha-D-Galactose 1-phosphate | cytosol | 2.7.1.6 | NP_214687 | -
sucr c⇌pala c | sucr_c_Sucrose C12H22O11 <-> pala c Palatinose C12H22O11 | cytosol | 5.4.99.11 | - | -
h2o c+sucr c→fru c+glc D c | sucr_c_Sucrose C12H22O11 + h2o c H2O H2O -> fru c D-Fructose + glc D c D-Glucose | cytosol | 3.2.1.26, 3.2.1.20, 2.4.1.4, 2.4.1.9, 3.2.1.10, 3.2.1.48, 2.4.1.10 | NP_216925 or NP_217990 | -
atp c+fpram c→adp c+air c+2.0h c+pi c | fpram c 2-(Formamido)-N1-(5-phospho-D-ribosyl)acetamidine + atp c ATP C10H12N5O13P3 -> pi c Phosphate + adp c ADP C10H12N5O10P2 + 2 h c H+ + air c 5-amino-1-(5-phospho-D-ribosyl)imidazole | cytosol | 6.3.3.1 | NP_215576 | -
air c+h2o c→4ahmmp c+gcald c+0.5o2 c+pi c | air c 5-amino-1-(5-phospho-D-ribosyl)imidazole + h2o c H2O H2O -> pi c Phosphate + 4ahmmp c 4-Amino-5-hydroxymethyl-2-methylpyrimidine + gcald c Glycolaldehyde + 0.5 o2 c O2 O2 | cytosol | - | NP_214519 | -
4ahmmp c+atp c→4ampm c+adp c+h c | 4ahmmp c 4-Amino-5-hydroxymethyl-2-methylpyrimidine + atp c ATP C10H12N5O13P3 -> adp c ADP C10H12N5O10P2 + h c H+ + 4ampm c 4-Amino-2-methyl-5-phosphomethylpyrimidine | cytosol | 2.7.1.49 | NP_216390 | -
4ampm c+atp c→2mahmp c+adp c | 4ampm c 4-Amino-2-methyl-5-phosphomethylpyrimidine + atp c ATP C10H12N5O13P3 -> adp c ADP C10H12N5O10P2 + 2mahmp c 2-Methyl-4-amino-5-hydroxymethylpyrimidine diphosphate | cytosol | 2.7.4.7 | NP_216390 | -
air c+atp c+co2 c+h2o c→5aizc c+adp c+2.0h c+pi c | co2 c CO2 CO2 + air c 5-amino-1-(5-phospho-D-ribosyl)imidazole + atp c ATP C10H12N5O13P3 + h2o c H2O H2O -> pi c Phosphate + adp c ADP C10H12N5O10P2 + 2 h c H+ + 5aizc c 5-amino-1-(5-phospho-D-ribosyl)imidazole-4-carboxylate | cytosol | - | NP_218204 and NP_214949 | -
amp c+atp c⇌2.0adp c | amp c AMP C10H12N5O7P + atp c ATP C10H12N5O13P3 <-> 2 adp c ADP C10H12N5O10P2 | cytosol | 2.7.4.3 | NP_216374 | -
3c2hmp c⇌2ippm c+h2o c | 3c2hmp c 3-Carboxy-2-hydroxy-4-methylpentanoate <-> 2ippm c 2-Isopropylmaleate + h2o c H2O H2O | cytosol | 4.2.1.33 | NP_215817 and NP_216406 | -
atp c+gtp c→amp c+gdptp c+h c | atp c ATP C10H12N5O13P3 + gtp c GTP C10H12N5O14P3 -> amp c AMP C10H12N5O7P + gdptp c Guanosine 3'-diphosphate 5'-triphosphate + h c H+ | cytosol | 2.7.6.5 | NP_218307 | -
h2o m+acon C m⇌icit m | h2o m H2O H2O + acon C m Cis-Aconitate <-> icit m Isocitrate | mitochondria | - | NP_216135 | -
h2o c+56dthm c→h c+3uib c | 56dthm c 5,6-Dihydrothymine + h2o c H2O H2O -> h c H+ + 3uib c 3-Ureidoisobutyrate | cytosol | 3.5.2.2 | NP_218175 | -
5d4dglcr c→pyr c+2h3opp c | 5d4dglcr c 5 Dehydro 4 deoxy D glucarate C6H6O7 -> 2h3opp c 2 Hydroxy 3 oxopropanoate C3H3O4 + pyr c Pyruvate | cytosol | 4.1.2.20 | - | -
g1p c+h2o c→glc D c+pi c | g1p c D-Glucose 1-phosphate + h2o c H2O H2O -> pi c Phosphate + glc D c D-Glucose | cytosol | 3.1.3.10 | - | -
h2o c+frmd c→for c+nh4 c | frmd c Formamide + h2o c H2O H2O -> for c Formate + nh4 c Ammonium | cytosol | 3.5.1.49 | - | -
3psme c→chor c+pi c | 3psme c 5-O-(1-Carboxyvinyl)-3-phosphoshikimate -> pi c Phosphate + chor c Chorismate | cytosol | 4.2.3.5 | NP_217711 | -
chor c⇌ichor c | chor c Chorismate <-> ichor c Isochorismate | cytosol | 5.4.4.2 | NP_216689 | -
chor c→4hbz c+pyr c | chor c Chorismate -> 4hbz c 4-Hydroxybenzoate + pyr c Pyruvate | cytosol | 4.1.3.40 | - | -
36dahx c→h c+dah35 c | 36dahx c (3S)-3,6-Diaminohexanoate -> h c H+ + dah35 c (3S,5S)-3,5-diaminohexanoate | cytosol | - | - | -
h2o h+myrsACP h→ACP h+h h+ttdca h | myrsACP h Myristoyl-ACP (n-C14:0ACP) + h2o h H2O H2O -> h h H+ + ttdca h Tetradecanoate (n-C14:0) + ACP h Acyl carrier protein | chloroplast | 3.1.2.14 | - | -
accoa h+ACP h⇌acACP h+coa h | ACP h Acyl carrier protein + accoa h Acetyl-CoA <-> acACP h Acetyl-ACP + coa h Coenzyme A | chloroplast | 2.3.1.180, 2.3.1.179, 2.3.1.86, 2.3.1.85, 2.3.1.41, 2.3.1.38 | NP_214926 | -
acACP h+h h+malACP h→ACP h+actACP h+co2 h | acACP h Acetyl-ACP + malACP h Malonyl-[acyl-carrier protein] + h h H+ -> actACP h Acetoacetyl-ACP + co2 h CO2 CO2 + ACP h Acyl carrier protein | chloroplast | - | NP_216382 or NP_214926 | -
actACP h+h h+nadph h⇌nadp h+3haACP h | actACP h Acetoacetyl-ACP + h h H+ + nadph h Nicotinamide adenine dinucleotide phosphate - reduced <-> nadp h Nicotinamide adenine dinucleotide phosphate + 3haACP h (3R)-3-Hydroxyacyl-[acyl-carrier protein] | chloroplast | - | NP_218265 or YP_177938 or NP_216962 or NP_216660 or NP_217226 or NP_215679 or NP_215599 or NP_218440 or NP_215455 | -
3opalmACP h+h h+nadph h⇌3hpalmACP h+nadp h | h h H+ + nadph h Nicotinamide adenine dinucleotide phosphate - reduced + 3opalmACP h 3-Oxohexadecanoyl-[acyl-carrier protein] <-> nadp h Nicotinamide adenine dinucleotide phosphate + 3hpalmACP h R-3-hydroxypalmitoyl-[acyl-carrier protein] | chloroplast | 1.1.1.100, 2.3.1.86, 2.3.1.85 | NP_218265 or YP_177938 or NP_216962 or NP_216660 or NP_217226 or NP_215679 or NP_215599 or NP_218440 or NP_215455 | -
3ooctACP h+h h+nadph h⇌3hoctACP h+nadp h | h h H+ + nadph h Nicotinamide adenine dinucleotide phosphate - reduced + 3ooctACP h 3-Oxooctanoyl-[acyl-carrier protein] <-> nadp h Nicotinamide adenine dinucleotide phosphate + 3hoctACP h (R)-3-Hydroxyoctanoyl-[acyl-carrier protein] | chloroplast | 1.1.1.100, 2.3.1.86, 2.3.1.85 | NP_218265 or YP_177938 or NP_216962 or NP_216660 or NP_217226 or NP_215679 or NP_215599 or NP_218440 or NP_215455 | -
3ohexACP h+h h+nadph h⇌3hhexACP h+nadp h | h h H+ + nadph h Nicotinamide adenine dinucleotide phosphate - reduced + 3ohexACP h 3-Oxohexanoyl-[acyl-carrier protein] <-> 3hhexACP h (R)-3-Hydroxyhexanoyl-[acyl-carrier protein] + nadp h Nicotinamide adenine dinucleotide phosphate | chloroplast | 1.1.1.100, 2.3.1.86, 2.3.1.85 | NP_218265 or YP_177938 or NP_216962 or NP_216660 or NP_217226 or NP_215679 or NP_215599 or NP_218440 or NP_215455 | -
3omrsACP h+h h+nadph h⇌3hmrsACP h+nadp h | h h H+ + nadph h Nicotinamide adenine dinucleotide phosphate - reduced + 3omrsACP h 3-Oxotetradecanoyl-[acyl-carrier protein] <-> nadp h Nicotinamide adenine dinucleotide phosphate + 3hmrsACP h (R)-3-Hydroxytetradecanoyl-[acyl-carrier protein] | chloroplast | 1.1.1.100, 2.3.1.86, 2.3.1.85 | NP_218265 or YP_177938 or NP_216962 or NP_216660 or NP_217226 or NP_215679 or NP_215599 or NP_218440 or NP_215455 | -
3odecACP h+h h+nadph h⇌3hdecACP h+nadp h | 3odecACP h 3-Oxodecanoyl-[acyl-carrier protein] + h h H+ + nadph h Nicotinamide adenine dinucleotide phosphate - reduced <-> nadp h Nicotinamide adenine dinucleotide phosphate + 3hdecACP h (R)-3-Hydroxydecanoyl-[acyl-carrier protein] | chloroplast | 1.1.1.100, 2.3.1.86, 2.3.1.85 | NP_218265 or YP_177938 or NP_216962 or NP_216660 or NP_217226 or NP_215679 or NP_215599 or NP_218440 or NP_215455 | -
3oddecACP h+h h+nadph h⇌3hddecACP h+nadp h | h h H+ + nadph h Nicotinamide adenine dinucleotide phosphate - reduced + 3oddecACP h 3-Oxododecanoyl-[acyl-carrier protein] <-> nadp h Nicotinamide adenine dinucleotide phosphate + 3hddecACP h (R)-3-Hydroxydodecanoyl-[acyl-carrier protein] | chloroplast | 1.1.1.100, 2.3.1.86, 2.3.1.85 | NP_218265 or YP_177938 or NP_216962 or NP_216660 or NP_217226 or NP_215679 or NP_215599 or NP_218440 or NP_215455 | -
ddcaACP h+h h+malACP h→3omrsACP h+ACP h+co2 h | ddcaACP h Dodecanoyl-ACP (n-C12:0ACP) + malACP h Malonyl-[acyl-carrier protein] + h h H+ -> co2 h CO2 CO2 + ACP h Acyl carrier protein + 3omrsACP h 3-Oxotetradecanoyl-[acyl-carrier protein] | chloroplast | - | NP_216382 | -
butACP h+h h+malACP h→3ohexACP h+ACP h+co2 h | butACP h Butyryl-ACP (n-C4:0ACP) + malACP h Malonyl-[acyl-carrier protein] + h h H+ -> co2 h CO2 CO2 + ACP h Acyl carrier protein + 3ohexACP h 3-Oxohexanoyl-[acyl-carrier protein] | chloroplast | - | NP_216382 | -
h h+malACP h+ocACP h→3odecACP h+ACP h+co2 h | malACP h Malonyl-[acyl-carrier protein] + h h H+ + ocACP h Octanoyl-ACP (n-C8:0ACP) -> 3odecACP h 3-Oxodecanoyl-[acyl-carrier protein] + co2 h CO2 CO2 + ACP h Acyl carrier protein | chloroplast | - | NP_216382 | -
h h+hexACP h+malACP h→3ooctACP h+ACP h+co2 h | hexACP h Hexanoyl-ACP (n-C6:0ACP) + malACP h Malonyl-[acyl-carrier protein] + h h H+ -> co2 h CO2 CO2 + ACP h Acyl carrier protein + 3ooctACP h 3-Oxooctanoyl-[acyl-carrier protein] | chloroplast | - | NP_216382 | -
4.0h h+uppg3 h→4.0co2 h+cpppg3 h | 4 h h H+ + uppg3 h Uroporphyrinogen III -> cpppg3 h Coproporphyrinogen III + 4 co2 h CO2 CO2 | chloroplast | 4.1.1.37 | NP_215758 | -
dcaACP h+h h+malACP h→3oddecACP h+ACP h+co2 h | malACP h Malonyl-[acyl-carrier protein] + h h H+ + dcaACP h Decanoyl-ACP (n-C10:0ACP) -> co2 h CO2 CO2 + ACP h Acyl carrier protein + 3oddecACP h 3-Oxododecanoyl-[acyl-carrier protein] | chloroplast | - | NP_216382 | -
h h+malACP h+myrsACP h→3opalmACP h+ACP h+co2 h | myrsACP h Myristoyl-ACP (n-C14:0ACP) + malACP h Malonyl-[acyl-carrier protein] + h h H+ -> 3opalmACP h 3-Oxohexadecanoyl-[acyl-carrier protein] + co2 h CO2 CO2 + ACP h Acyl carrier protein | chloroplast | - | NP_216382 | -
ser L c→h c+h2o c+a2m2prpnte c | ser L c L-Serine -> h c H+ + a2m2prpnte c 2-aminoprop-2-enoate + h2o c H2O H2O | cytosol | - | NP_214912 | -
h2o m+acon C m⇌cit m | h2o m H2O H2O + acon C m Cis-Aconitate <-> cit m Citrate | mitochondria | - | NP_216135 | -
g1p c⇌g1p B c | g1p c D-Glucose 1-phosphate -> g1p B c Beta D Glucose 1 phosphate C6H11O9P | cytosol | - | NP_217654 | - Closed in the default model.
atp c+phe L c+trnaphe c→amp c+phetrna c+ppi c | trnaphe c TRNA(Phe) + phe L c L-Phenylalanine + atp c ATP C10H12N5O13P3 -> amp c AMP C10H12N5O7P + phetrna c L-Phenylalanyl-tRNA(Phe) + ppi c Diphosphate | cytosol | 6.1.1.20 | NP_216394 | -
2400.0cdpglyc c+d12dg BS c→2400.0cmp c+2400.0h c+lipo4 24 BS c | 2400 cdpglyc c CDPglycerol C12H19N3O13P2 + d12dg BS c Diglucosyl 1 2 diacylglycerol C4636H8672O1500 -> 2400 h c H+ + 2400 cmp c CMP C9H12N3O8P + lipo4 24 BS c Lipoteichoic acid n24 linked unsubstituted C11836H23072O13500P2400 | cytosol | - | - | -
h2o c+psuri5p c→2.0h c+r5p c+ura c | psuri5p c Pseudouridine 5-phosphate + h2o c H2O H2O -> r5p c Alpha-D-Ribose 5-phosphate + 2 h c H+ + ura c Uracil | cytosol | - | NP_216999 or NP_214859 | -
h2o h+palmACP h→ACP h+h h+hdca h | palmACP h Palmitoyl-ACP (n-C16:0ACP) + h2o h H2O H2O -> h h H+ + hdca h Hexadecanoate (n-C16:0) + ACP h Acyl carrier protein | chloroplast | 3.1.2.14 | - | -
atp c+thm c→adp c+h c+thmmp c | atp c ATP C10H12N5O13P3 + thm c Thiamin -> adp c ADP C10H12N5O10P2 + h c H+ + thmmp c Thiamin monophosphate | cytosol | 2.7.1.89 | - | -
atp c+thmmp c→adp c+thmpp c | thmmp c Thiamin monophosphate + atp c ATP C10H12N5O13P3 -> adp c ADP C10H12N5O10P2 + thmpp c Thiamine diphosphate | cytosol | 2.7.4.16 | - | -
atp c+gdp c→amp c+h c+ppgpp c | gdp c GDP C10H12N5O11P2 + atp c ATP C10H12N5O13P3 -> amp c AMP C10H12N5O7P + ppgpp c Guanosine 3',5'-bis(diphosphate) + h c H+ | cytosol | 2.7.6.5 | NP_218307 | -
h2o c+ppgpp c→gdp c+ppi c | ppgpp c Guanosine 3',5'-bis(diphosphate) + h2o c H2O H2O -> gdp c GDP C10H12N5O11P2 + ppi c Diphosphate | cytosol | 3.1.7.2 | NP_218307 | -
pe pf 16 0 18 2 r+m4gacpail pf 18 0 18 1 16 0 r→dag pf 16 0 18 2 r+mem3gacpail pf 18 0 18 1 16 0 r | m4gacpail pf 18 0 18 1 16 0 r Tetramannosyl-glucosaminyl-acylphosphatidyl inositol(plasmodium,C18:0,C18:1,C16:0) + pe pf 16 0 18 2 r Phosphatidyl ethanolamine(plasmodium,C16:0,C18:2) -> dag pf 16 0 18 2 r Diacylglycerol(plasmodium,C16:0,C18:2) + mem3gacpail pf 18 0 18 1 16 0 r Mannosyl,phosphoethanolaminyl,trimannosyl-glucosaminyl-acylphosphatidyl inositol(plasmodium,C18:0,C18:1,C16:0) | endoplasmic reticulum | - | - | -
ser L c→nh4 c+pyr c | ser L c L-Serine -> pyr c Pyruvate + nh4 c Ammonium | cytosol | 4.3.1.15, 4.3.1.19, 4.3.1.17 | NP_214912 | -
14glun c→glycogen c | 14glun c 1 4 alpha D Glucosyl n C6H12O6 -> glycogen c Glycogen C6H10O5 | cytosol | - | NP_216954 | -
atp c+leu L c+trnaleu c→amp c+leutrna c+ppi c | leu L c L-Leucine + trnaleu c TRNA(Leu) + atp c ATP C10H12N5O13P3 -> amp c AMP C10H12N5O7P + leutrna c L-Leucyl-tRNA(Leu) + ppi c Diphosphate | cytosol | 6.1.1.4 | NP_216636 | -
h2o c+cdpdhexdecglc c→cmp c+dhex12decg3p c | cdpdhexdecglc c CDP-1,2-dihexadecanoylglycerol + h2o c H2O H2O -> dhex12decg3p_c_1,2-dihexadecanoyl-sn-glycerol 3-phosphate + cmp c CMP C9H12N3O8P | cytosol | - | - | -
3hddcoa c⇌h2o c+trans dd2coa c | 3hddcoa c (S)-3-Hydroxydodecanoyl-CoA <-> trans dd2coa c Trans Dodec 2 enoyl CoA C33H52N7O17P3S + h2o c H2O H2O | cytosol | 4.2.1.17, 4.2.1.74 | NP_214607 or NP_217983 or YP_007412423 or NP_218010 | -
atp c+ribflv c→adp c+fmn c+h c | ribflv c Riboflavin C17H20N4O6 + atp c ATP C10H12N5O13P3 -> adp c ADP C10H12N5O10P2 + h c H+ + fmn c FMN C17H19N4O9P | cytosol | 2.7.1.26 | NP_215702 | -
gthox h+plrxrd h→2.0gthrd h+plrxox h | plrxrd h Plasmoredoxin,reduced + gthox h Oxidized glutathione -> 2 gthrd h Reduced glutathione + plrxox h Plasmoredoxin,oxidized | chloroplast | - | - | -
2.0gthrd h+grxox h→gthox h+grxrd h | 2 gthrd h Reduced glutathione + grxox h Glutaredoxin (oxidized) -> grxrd h Glutaredoxin (reduced) + gthox h Oxidized glutathione | chloroplast | - | - | -
26dap M c+atp c+uamag c→adp c+h c+pi c+ugmd c | 26dap M c Meso-2,6-Diaminoheptanedioate + atp c ATP C10H12N5O13P3 + uamag c UDP-N-acetylmuramoyl-L-alanyl-D-glutamate -> pi c Phosphate + adp c ADP C10H12N5O10P2 + h c H+ + ugmd c UDP-N-acetylmuramoyl-L-alanyl-D-gamma-glutamyl-meso-2,6-diaminopimelate | cytosol | 6.3.2.13 | NP_217836 | -
udcpp c+ugmda c→uagmda c+ump c | udcpp c Undecaprenyl phosphate + ugmda c UDP-N-acetylmuramoyl-L-alanyl-D-glutamyl-meso-2,6-diaminopimeloyl-D-alanyl-D-alanine -> uagmda c Undecaprenyl-diphospho-N-acetylmuramoyl-L-alanyl-D-glutamyl-meso-2,6-diaminopimeloyl-D-alanyl-D-alanine + ump c UMP C9H11N2O9P | cytosol | 2.7.8.13 | NP_217471 | -
ru5p D c→db4p c+for c+h c | ru5p D c D-Ribulose 5-phosphate -> for c Formate + h c H+ + db4p c 3,4-dihydroxy-2-butanone 4-phosphate | cytosol | 4.1.99.12 | NP_215411 or NP_215917 | -
h2o c+thexdecenoylcoa c⇌p3almcoa c | h2o c H2O H2O + thexdecenoylcoa_c_Trans hexadecenoyl-coa <-> p3almcoa c (S)-3-Hydroxyhexadecanoyl-CoA | cytosol | - | - | -
h2o c+4.0ppbng c→hmbil c+4.0nh4 c | 4 ppbng c Porphobilinogen + h2o c H2O H2O -> hmbil c Hydroxymethylbilane + 4 nh4 c Ammonium | cytosol | 4.3.1.8, 2.5.1.61 | NP_215162 | -